One subsystem of m2GEM (ssbio/Alveolar-Macrophage), a genome-scale metabolic model of Homo sapiens: 55 reactions and 3 genes.

1. Acetyl-CoA:carnitine O-acetyltransferase, EC 2.3.1.21
   CoA + O-acetylcarnitine <=> acetyl-CoA + L-carnitine  (cytosol)
   Genes: CPT1A or CPT1C or CPT1B
   Evidence: PMID 14598172, 2351134, 6361812, 8132483

2. MAR00159, EC 2.3.1.21
   butyryl-CoA + L-carnitine <=> CoA + O-butanoylcarnitine  (cytosol)
   Genes: CPT1A or CPT1C or CPT1B
   Evidence: PMID 12133002, 4475632, 5810070

3. MAR02594, EC 2.3.1.21
   CoA + O-propanoylcarnitine <=> L-carnitine + propanoyl-CoA  (cytosol)
   Genes: CPT1A or CPT1C or CPT1B
   Evidence: PMID 12133002, 4475632, 5810070

4. palmitoyl-CoA:L-carnitine O-palmitoyltransferase, EC 2.3.1.21
   CoA + malonyl-carnitine <=> L-carnitine + malonyl-CoA  (cytosol)
   Genes: CPT1A or CPT1C or CPT1B
   Evidence: PMID 1735445, 1988962, 2355017, 6361812, 7892212

5. MAR02602, EC 2.3.1.21
   CoA + dodecanoylcarnitine <=> lauroyl-CoA + L-carnitine  (cytosol)
   Genes: CPT1A or CPT1C or CPT1B
   Evidence: PMID 12828998, 9498103, 3955080

6. MAR02605, EC 2.3.1.21
   CoA + tridecanoylcarnitine <=> L-carnitine + tridecanoyl-CoA  (cytosol)
   Genes: CPT1A or CPT1C or CPT1B

7. MAR02608, EC 2.3.1.21
   CoA + tetradecanoylcarnitine <=> L-carnitine + myristoyl-CoA  (cytosol)
   Genes: CPT1A or CPT1C or CPT1B

8. MAR02611, EC 2.3.1.21
   (9E)-tetradecenoyl-CoA + L-carnitine <=> CoA + tetradecenoylcarnitine(5)  (cytosol)
   Genes: CPT1A or CPT1C or CPT1B

9. MAR02614, EC 2.3.1.21
   (7Z)-tetradecenoyl-CoA + L-carnitine <=> CoA + tetradecenoylcarnitine(7)  (cytosol)
   Genes: CPT1A or CPT1C or CPT1B

10. MAR02620, EC 2.3.1.21
   5-tetradecenoyl-CoA + L-carnitine <=> CoA + tetradecenoylcarnitine(9)  (cytosol)
   Genes: CPT1A or CPT1C or CPT1B

11. MAR02623, EC 2.3.1.21
   CoA + pentadecanoylcarnitine <=> L-carnitine + pentadecanoyl-CoA  (cytosol)
   Genes: CPT1A or CPT1C or CPT1B

12. palmitoyl-CoA:L-carnitine O-palmitoyltransferase, EC 2.3.1.21
   CoA + L-palmitoylcarnitine <=> L-carnitine + palmitoyl-CoA  (cytosol)
   Genes: CPT1A or CPT1C or CPT1B
   Evidence: PMID 1735445, 1988962, 2355017, 6361812, 7892212, 14517221, 9691089, 11790793, 14711372, 11356169, 9344464

13. MAR02633, EC 2.3.1.21
   7-hexadecenoyl-CoA + L-carnitine <=> CoA + hexadecenoylcarnitine(9)  (cytosol)
   Genes: CPT1A or CPT1C or CPT1B

14. palmitoyl-CoA:L-carnitine O-palmitoyltransferase, EC 2.3.1.21
   CoA + palmitoleoyl-carnitine <=> L-carnitine + palmitoleoyl-CoA  (cytosol)
   Genes: CPT1A or CPT1C or CPT1B
   Evidence: PMID 1735445, 1988962, 2355017, 6361812, 7892212

15. MAR02642, EC 2.3.1.21
   CoA + heptadecanoylcarnitine <=> heptadecanoyl-CoA + L-carnitine  (cytosol)
   Genes: CPT1A or CPT1C or CPT1B

16. MAR02648, EC 2.3.1.21
   (10Z)-heptadecenoyl-CoA + L-carnitine <=> CoA + heptadecenoylcarnitine(7)  (cytosol)
   Genes: CPT1A or CPT1C or CPT1B

17. MAR02651, EC 2.3.1.21
   9-heptadecenoyl-CoA + L-carnitine <=> CoA + heptadecenoylcarnitine(8)  (cytosol)
   Genes: CPT1A or CPT1C or CPT1B

18. MAR02654, EC 2.3.1.21
   CoA + stearoylcarnitine <=> L-carnitine + stearoyl-CoA  (cytosol)
   Genes: CPT1A or CPT1C or CPT1B

19. MAR02657, EC 2.3.1.21
   (13Z)-octadecenoyl-CoA + L-carnitine <=> CoA + octadecenoylcarnitine(5)  (cytosol)
   Genes: CPT1A or CPT1C or CPT1B

20. MAR02660, EC 2.3.1.21
   CoA + octadecenoylcarnitine(7) <=> cis-vaccenoyl-CoA + L-carnitine  (cytosol)
   Genes: CPT1A or CPT1C or CPT1B

21. MAR02663, EC 2.3.1.21
   CoA + L-oleoylcarnitine <=> L-carnitine + oleoyl-CoA  (cytosol)
   Genes: CPT1A or CPT1C or CPT1B
   Evidence: PMID 1735445, 1988962, 2355017, 6361812, 7892212

22. MAR02666, EC 2.3.1.21
   (9E)-octadecenoyl-CoA + L-carnitine <=> (9E)-octadecenoylcarnitine + CoA  (cytosol)
   Genes: CPT1A or CPT1C or CPT1B

23. MAR02669, EC 2.3.1.21
   (7Z)-octadecenoyl-CoA + L-carnitine <=> CoA + octadecenoylcarnitine(11)  (cytosol)
   Genes: CPT1A or CPT1C or CPT1B

24. MAR02672, EC 2.3.1.21
   (6Z,9Z)-octadecadienoyl-CoA + L-carnitine <=> (6Z,9Z)-octadecadienoylcarnitine + CoA  (cytosol)
   Genes: CPT1A or CPT1C or CPT1B

25. MAR02675, EC 2.3.1.21
   CoA + nonadecanoylcarnitine <=> L-carnitine + nonadecanoyl-CoA  (cytosol)
   Genes: CPT1A or CPT1C or CPT1B

26. MAR02678, EC 2.3.1.21
   CoA + eicosanoylcarnitine <=> eicosanoyl-CoA + L-carnitine  (cytosol)
   Genes: CPT1A or CPT1C or CPT1B

27. MAR02681, EC 2.3.1.21
   (13Z)-eicosenoyl-CoA + L-carnitine <=> CoA + eicosenoylcarnitine(7)  (cytosol)
   Genes: CPT1A or CPT1C or CPT1B

28. MAR02684, EC 2.3.1.21
   (11Z)-eicosenoyl-CoA + L-carnitine <=> CoA + eicosenoylcarnitine(9)  (cytosol)
   Genes: CPT1A or CPT1C or CPT1B

29. MAR02687, EC 2.3.1.21
   9-eicosenoyl-CoA + L-carnitine <=> CoA + eicosenoylcarnitine(11)  (cytosol)
   Genes: CPT1A or CPT1C or CPT1B

30. MAR02690, EC 2.3.1.21
   (8Z,11Z)-eicosadienoyl-CoA + L-carnitine <=> (8Z,11Z)-eicosadienoylcarnitine + CoA  (cytosol)
   Genes: CPT1A or CPT1C or CPT1B

31. MAR02693, EC 2.3.1.21
   (5Z,8Z,11Z)-eicosatrienoyl-CoA + L-carnitine <=> (5Z,8Z,11Z)-eicosatrienoylcarnitine + CoA  (cytosol)
   Genes: CPT1A or CPT1C or CPT1B

32. MAR02699, EC 2.3.1.21
   CoA + heneicosanoylcarnitine <=> heneicosanoyl-CoA + L-carnitine  (cytosol)
   Genes: CPT1A or CPT1C or CPT1B

33. MAR02702, EC 2.3.1.21
   CoA + docosanoylcarnitine <=> docosanoyl-CoA + L-carnitine  (cytosol)
   Genes: CPT1A or CPT1C or CPT1B

34. MAR02705, EC 2.3.1.21
   (13Z)-docosenoyl-CoA + L-carnitine <=> CoA + docosenoylcarnitine  (cytosol)
   Genes: CPT1A or CPT1C or CPT1B

35. MAR02708, EC 2.3.1.21
   (11Z)-docosenoyl-CoA + L-carnitine <=> CoA + docosenoylcarnitine(11)  (cytosol)
   Genes: CPT1A or CPT1C or CPT1B

36. MAR02711, EC 2.3.1.21
   CoA + octadecatrienoylcarnitine <=> L-carnitine + linolenoyl-CoA  (cytosol)
   Genes: CPT1A or CPT1C or CPT1B

37. MAR02714, EC 2.3.1.21
   (6Z,9Z,12Z,15Z)-octadecatetraenoyl-CoA + L-carnitine <=> (6Z,9Z,12Z,15Z)-octadecatetraenoylcarnitine + CoA  (cytosol)
   Genes: CPT1A or CPT1C or CPT1B

38. MAR02717, EC 2.3.1.21
   (8Z,11Z,14Z,17Z)-eicosatetraenoyl-CoA + L-carnitine <=> (8Z,11Z,14Z,17Z)-eicosatetraenoylcarnitine + CoA  (cytosol)
   Genes: CPT1A or CPT1C or CPT1B

39. MAR02720, EC 2.3.1.21
   (5Z,8Z,11Z,14Z,17Z)-eicosapentaenoyl-CoA + L-carnitine <=> (5Z,8Z,11Z,14Z,17Z)-eicosapentaenoylcarnitine + CoA  (cytosol)
   Genes: CPT1A or CPT1C or CPT1B

40. MAR02726, EC 2.3.1.21
   (7Z,10Z,13Z,16Z,19Z)-docosapentaenoyl-CoA + L-carnitine <=> (7Z,10Z,13Z,16Z,19Z)-docosapentaenoylcarnitine + CoA  (cytosol)
   Genes: CPT1A or CPT1C or CPT1B

41. MAR02730, EC 2.3.1.21
   (4Z,7Z,10Z,13Z,16Z,19Z)-docosahexaenoyl-CoA + L-carnitine <=> CoA + docosahexaenoylcarnitine  (cytosol)
   Genes: CPT1A or CPT1C or CPT1B

42. MAR02733, EC 2.3.1.21
   (11Z,14Z,17Z)-eicosatrienoyl-CoA + L-carnitine <=> (11Z,14Z,17Z)-eicosatrienoylcarnitine + CoA  (cytosol)
   Genes: CPT1A or CPT1C or CPT1B

43. MAR02736, EC 2.3.1.21
   13,16,19-docosatrienoyl-CoA + L-carnitine <=> 13,16,19-docosatrienoylcarnitine + CoA  (cytosol)
   Genes: CPT1A or CPT1C or CPT1B

44. MAR02739, EC 2.3.1.21
   10,13,16,19-docosatetraenoyl-CoA + L-carnitine <=> 10,13,16,19-docosatetraenoylcarnitine + CoA  (cytosol)
   Genes: CPT1A or CPT1C or CPT1B

45. palmitoyl-CoA:L-carnitine O-palmitoyltransferase, EC 2.3.1.21
   CoA + linoleic-carnitine <=> L-carnitine + linoleoyl-CoA  (cytosol)
   Genes: CPT1A or CPT1C or CPT1B
   Evidence: PMID 1735445, 1988962, 2355017, 6361812, 7892212

46. MAR02746, EC 2.3.1.21
   CoA + gamma-linolenoylcarnitine <=> gamma-linolenoyl-CoA + L-carnitine  (cytosol)
   Genes: CPT1A or CPT1C or CPT1B

47. MAR02752, EC 2.3.1.21
   CoA + eicosatrienoylcarnitine <=> dihomo-gamma-linolenoyl-CoA + L-carnitine  (cytosol)
   Genes: CPT1A or CPT1C or CPT1B

48. palmitoyl-CoA:L-carnitine O-palmitoyltransferase, EC 2.3.1.21
   arachidonyl-carnitine + CoA <=> arachidonyl-CoA + L-carnitine  (cytosol)
   Genes: CPT1A or CPT1C or CPT1B
   Evidence: PMID 1735445, 1988962, 2355017, 6361812, 7892212

49. MAR02759, EC 2.3.1.21
   (7Z,10Z,13Z,16Z)-docosatetraenoyl-CoA + L-carnitine <=> CoA + ocosatetraenoylcarnitine  (cytosol)
   Genes: CPT1A or CPT1C or CPT1B

50. MAR02762, EC 2.3.1.21
   (4Z,7Z,10Z,13Z,16Z)-docosapentaenoyl-CoA + L-carnitine <=> (4Z,7Z,10Z,13Z,16Z)-docosapentaenoylcarnitine + CoA  (cytosol)
   Genes: CPT1A or CPT1C or CPT1B

51. MAR02768, EC 2.3.1.21
   (11Z,14Z)-eicosadienoyl-CoA + L-carnitine <=> CoA + eicosadienoylcarnitine  (cytosol)
   Genes: CPT1A or CPT1C or CPT1B

52. MAR02771, EC 2.3.1.21
   (13Z,16Z)-docosadienoyl-CoA + L-carnitine <=> (13Z,16Z)-docosadienoylcarnitine + CoA + H+  (cytosol)
   Genes: CPT1A or CPT1C or CPT1B

53. MAR02774, EC 2.3.1.21
   10,13,16-docosatrienoyl-CoA + L-carnitine <=> 10,13,16-docosatrienoylcarnitine + CoA  (cytosol)
   Genes: CPT1A or CPT1C or CPT1B

54. MAR02877, EC 2.3.1.21
   12,15,18,21-tetracosatetraenoyl-CoA + L-carnitine <=> 12,15,18,21-tetracosatetraenoylcarnitine + CoA  (cytosol)
   Genes: CPT1A or CPT1C or CPT1B

55. Octanoyl-CoA:L-carnitine O-octanoyltransferase, EC 2.3.1.21
   CoA + L-octanoylcarnitine <=> L-carnitine + octanoyl-CoA  (cytosol)
   Genes: CPT1A or CPT1C or CPT1B
   Evidence: PMID 1735445, 1988962, 2355017, 6361812, 7892212

Genes: CPT1A, CPT1C, CPT1B

Subsystem: Carnitine shuttle (cytosolic)